One subsystem of AGORA2 Erysipelotrichaceae bacterium I46, a genome-scale metabolic model of Erysipelotrichaceae bacterium I46, version 2.01: 18 reactions and 8 genes.

1. Hydrolysis of L-alanyl-L-aspartate, EC 3.4.11.23
   L-alanyl-L-aspartate + H2O ⇌ L-alanine + L-aspartate  (cytosol)
   Genes: (A4V01_RS00590 or A4V01_RS05545) or A4V01_RS00545 or (A4V01_RS15950 or A4V01_RS04570) or A4V01_RS16090 or A4V01_RS18055 or (A4V01_RS02770 or A4V01_RS18055)
   MetaNetX MNXR63966

2. Hydrolysis of L-alanyl-L-glutamine, EC 3.4.11.23
   L-alanyl-L-glutamine + H2O ⇌ L-alanine + L-glutamine  (cytosol)
   Genes: (A4V01_RS05545 or A4V01_RS00590) or A4V01_RS00545 or (A4V01_RS04570 or A4V01_RS15950) or A4V01_RS16090 or A4V01_RS18055 or (A4V01_RS02770 or A4V01_RS18055)
   MetaNetX MNXR63967

3. Hydrolysis of L-alanyl-L-glutamate, EC 3.4.11.23
   L-alanyl-L-glutamate + H2O ⇌ L-alanine + L-glutamate  (cytosol)
   Genes: (A4V01_RS00590 or A4V01_RS05545) or A4V01_RS00545 or (A4V01_RS15950 or A4V01_RS04570) or A4V01_RS16090 or A4V01_RS18055 or (A4V01_RS18055 or A4V01_RS02770)
   MetaNetX MNXR46338

4. Hydrolysis of L-alanylglycine, EC 3.4.11.23
   L-alanylglycine + H2O ⇌ L-alanine + Glycine  (cytosol)
   Genes: (A4V01_RS00590 or A4V01_RS05545) or A4V01_RS00545 or (A4V01_RS04570 or A4V01_RS15950) or A4V01_RS16090 or A4V01_RS18055 or (A4V01_RS02770 or A4V01_RS18055)
   MetaNetX MNXR63968

5. Hydrolysis of L-alanyl-L-histidine, EC 3.4.11.23
   L-alanyl-L-histidine + H2O ⇌ L-alanine + L-histidine  (cytosol)
   Genes: (A4V01_RS00590 or A4V01_RS05545) or A4V01_RS00545 or (A4V01_RS04570 or A4V01_RS15950) or A4V01_RS16090 or A4V01_RS18055 or (A4V01_RS18055 or A4V01_RS02770)
   MetaNetX MNXR63969

6. Hydrolysis of L-alanyl-L-leucine, EC 3.4.11.23
   L-alanyl-L-leucine + H2O ⇌ L-alanine + L-leucine  (cytosol)
   Genes: (A4V01_RS05545 or A4V01_RS00590) or A4V01_RS00545 or (A4V01_RS04570 or A4V01_RS15950) or A4V01_RS16090 or A4V01_RS18055 or (A4V01_RS02770 or A4V01_RS18055)
   MetaNetX MNXR14387

7. Hydrolysis of L-alanyl-L-threonine, EC 3.4.11.23
   L-alanyl-L-threonine + H2O ⇌ L-alanine + L-threonine  (cytosol)
   Genes: (A4V01_RS05545 or A4V01_RS00590) or A4V01_RS00545 or (A4V01_RS04570 or A4V01_RS15950) or A4V01_RS16090 or A4V01_RS18055 or (A4V01_RS18055 or A4V01_RS02770)
   MetaNetX MNXR80879

8. Hydrolysis of L-methionyl-L-alanine, EC 3.4.11.23
   H2O + L-methionyl-L-alanine ⇌ L-alanine + L-methionine  (cytosol)
   Genes: (A4V01_RS05545 or A4V01_RS00590) or A4V01_RS00545 or (A4V01_RS04570 or A4V01_RS15950) or A4V01_RS16090 or A4V01_RS18055 or (A4V01_RS18055 or A4V01_RS02770)
   MetaNetX MNXR80876

9. Hydrolysis of Glycyl-L-methionine, EC 3.4.11.23
   Glycyl-L-methionine + H2O ⇌ Glycine + L-methionine  (cytosol)
   Genes: (A4V01_RS05545 or A4V01_RS00590) or A4V01_RS00545 or (A4V01_RS15950 or A4V01_RS04570) or A4V01_RS16090 or A4V01_RS18055 or (A4V01_RS18055 or A4V01_RS02770)
   MetaNetX MNXR63965

10. Hydrolysis of Glycyl-L-asparagine, EC 3.4.11.23
   Glycyl-L-asparagine + H2O ⇌ L-asparagine + Glycine  (cytosol)
   Genes: (A4V01_RS05545 or A4V01_RS00590) or A4V01_RS00545 or (A4V01_RS15950 or A4V01_RS04570) or A4V01_RS16090 or A4V01_RS18055 or (A4V01_RS18055 or A4V01_RS02770)
   MetaNetX MNXR63971

11. Hydrolysis of Glycyl-L-aspartate, EC 3.4.11.23
   Glycyl-L-aspartate + H2O ⇌ L-aspartate + Glycine  (cytosol)
   Genes: (A4V01_RS00590 or A4V01_RS05545) or A4V01_RS00545 or (A4V01_RS15950 or A4V01_RS04570) or A4V01_RS16090 or A4V01_RS18055 or (A4V01_RS02770 or A4V01_RS18055)
   MetaNetX MNXR63975

12. Hydrolysis of Glycyl-L-glutamine, EC 3.4.11.23
   Glycyl-L-glutamine + H2O ⇌ L-glutamine + Glycine  (cytosol)
   Genes: (A4V01_RS00590 or A4V01_RS05545) or A4V01_RS00545 or (A4V01_RS15950 or A4V01_RS04570) or A4V01_RS16090 or A4V01_RS18055 or (A4V01_RS02770 or A4V01_RS18055)
   MetaNetX MNXR63972

13. Hydrolysis of Glycyl-L-glutamate, EC 3.4.11.23
   Glycyl-L-glutamate + H2O ⇌ L-glutamate + Glycine  (cytosol)
   Genes: (A4V01_RS05545 or A4V01_RS00590) or A4V01_RS00545 or (A4V01_RS15950 or A4V01_RS04570) or A4V01_RS16090 or A4V01_RS18055 or (A4V01_RS18055 or A4V01_RS02770)
   MetaNetX MNXR63973

14. Hydrolysis of Glycylleucine, EC 3.4.11.2
   Glycylleucine + H2O ⇌ Glycine + L-leucine  (cytosol)
   Genes: (A4V01_RS05545 or A4V01_RS00590) or A4V01_RS00545 or (A4V01_RS04570 or A4V01_RS15950) or A4V01_RS16090 or A4V01_RS18055 or (A4V01_RS18055 or A4V01_RS02770)
   MetaNetX MNXR100349

15. Hydrolysis of Glycylphenylalanine, EC 3.4.11.2
   Glycylphenylalanine + H2O ⇌ Glycine + L-phenylalanine  (cytosol)
   Genes: (A4V01_RS05545 or A4V01_RS00590) or A4V01_RS00545 or (A4V01_RS04570 or A4V01_RS15950) or A4V01_RS16090 or A4V01_RS18055 or (A4V01_RS18055 or A4V01_RS02770)
   MetaNetX MNXR100357

16. Hydrolysis of Prolylglycine, EC 3.4.13.18
   Glycylproline + H2O ⇌ Glycine + L-proline  (cytosol)
   Genes: (A4V01_RS00590 or A4V01_RS05545) or A4V01_RS00545 or (A4V01_RS15950 or A4V01_RS04570) or A4V01_RS16090 or A4V01_RS18055 or (A4V01_RS02770 or A4V01_RS18055)
   MetaNetX MNXR100360

17. Hydrolysis of Glycyl-L-tyrosine, EC 3.4.11.23
   Glycyl-L-tyrosine + H2O ⇌ Glycine + L-tyrosine  (cytosol)
   Genes: (A4V01_RS05545 or A4V01_RS00590) or A4V01_RS00545 or (A4V01_RS15950 or A4V01_RS04570) or A4V01_RS16090 or A4V01_RS18055 or (A4V01_RS18055 or A4V01_RS02770)
   MetaNetX MNXR29607

18. Gly-Cys aminopeptidase
   Gly-Cys + H2O → L-cysteine + Glycine  (cytosol)
   Genes: (A4V01_RS00590 or A4V01_RS05545) or A4V01_RS00545 or (A4V01_RS15950 or A4V01_RS04570) or A4V01_RS16090 or A4V01_RS18055 or (A4V01_RS02770 or A4V01_RS18055)
   MetaNetX MNXR29604

Subsystem: Peptide metabolism